1017.4 (emmamglass/PATHGENN): Nicotinate and nicotinamide metabolism
Organism: Capnocytophaga gingivalis
15 reactions and 16 genes.
The model file names no subsystems; reactions are grouped by the subsystem or pathway that their identifiers have in BiGG, VMH, KEGG or MetaCyc, so a group may be only a fragment of its pathway.
Identifiers like cgh:CGC50_02785 are KEGG genes, often of other species, which seem to stand in for this genome's matching genes.

1. NAD diphosphatase (rxn38181_c), EC 3.6.1.22, 3.6.1.9
   H2O + NAD → Nicotinamide ribonucleotide + AMP + 2 H+  (cytosol)
   Genes: cgh:CGC50_02785

2. Nicotinamide ribonucleotide phosphohydrolase (rxn30860_c), EC 3.1.3.5
   H2O + Nicotinamide ribonucleotide ⇌ N-Ribosylnicotinamide + Phosphate  (cytosol)
   Genes: cgh:CGC50_11245 or ibu:IB211_02953c or mdv:C5Q96_06450 or cgh:CGC50_03695 or ori:Q785_02475

3. ATP:N-ribosylnicotinamide 5'-phosphotransferase (rxn01671_c), EC 2.7.1.22
   ATP + N-Ribosylnicotinamide ⇌ ADP + H+ + Nicotinamide ribonucleotide  (cytosol)
   Genes: tje:TJEJU_0808

4. Atp:Nicotinamide-Nucleotide Adenylyltransferase, Nucleus (rxn35311_c), EC 2.7.7.1, 2.7.7.18
   ATP + Nicotinamide ribonucleotide ⇌ NAD + PPi  (cytosol)
   Genes: cgh:CGC50_12790 or gdj:Gdia_1083 or tje:TJEJU_0808

5. N-Ribosylnicotinamide:orthophosphate ribosyltransferase (rxn01646_c), EC 2.4.2.1
   Phosphate + N-Ribosylnicotinamide ⇌ H+ + Nicotinamide + Ribose 1-phosphate  (cytosol)
   Genes: cgh:CGC50_07040

6. Nicotinamidase (rxn38280_c), EC 3.5.1.19, 3.5.1.4
   Nicotinamide + H2O ⇌ NH3 + Niacin  (cytosol)
   Genes: cgh:CGC50_00340

7. Nicotinate Phosphoribosyltransferase (rxn31946_c), EC 2.4.2.11
   PPi + Nicotinate ribonucleotide ⇌ PRPP + Niacin  (cytosol)
   Genes: cgh:CGC50_01185

8. Nicotinate D-ribonucleoside:orthophosphate ribosyltransferase (rxn01647_c), EC 2.4.2.1
   Nicotinate D-ribonucleoside + Phosphate ⇌ H+ + Niacin + Ribose 1-phosphate  (cytosol)
   Genes: cgh:CGC50_07040

9. L-Aspartate Oxidase (rxn20003_c), EC 1.4.3.16
   O2 + L-Aspartate → Iminoaspartate + H2O2  (cytosol)
   Genes: bmar:HF888_04850

10. Quinolinate Synthase (rxn20661_c), EC 2.5.1.72
   Glycerone-phosphate + Iminoaspartate → Quinolinate + 2 H2O + Phosphate + H+  (cytosol)
   Genes: saga:M5M_19155

11. Rxnbwi-19.X (rxn38696_c), EC 2.7.1.23
   ATP + NAD ⇌ NADP + ADP + H+  (cytosol)
   Genes: cgh:CGC50_06700

12. Deamino-NAD+ nucleotidohydrolase (rxn02154_c), EC 3.6.1.22, 3.6.1.9
   Deamido-NAD + H2O ⇌ AMP + 2 H+ + Nicotinate ribonucleotide  (cytosol)
   Genes: cgh:CGC50_02785

13. Nicotinate D-ribonucleotide phosphohydrolase (rxn02400_c), EC 3.1.3.5
   H2O + Nicotinate ribonucleotide → Nicotinate D-ribonucleoside + Phosphate  (cytosol)
   Genes: cgh:CGC50_11245 or ibu:IB211_02953c or mdv:C5Q96_06450 or cgh:CGC50_03695 or ori:Q785_02475

14. Atp:Nicotinamide-Nucleotide Adenylyltransferase, Nucleus (rxn35310_c), EC 2.7.7.1, 2.7.7.18
   ATP + Nicotinate ribonucleotide → PPi + Deamido-NAD  (cytosol)
   Genes: cgh:CGC50_12790 or gdj:Gdia_1083 or tje:TJEJU_0808

15. Nad(+) Synthetase (rxn32216_c), EC 6.3.1.5, 6.3.5.1
   ATP + NH3 + Deamido-NAD → NAD + PPi + AMP + 2 H+  (cytosol)
   Genes: cgh:CGC50_11935